One subsystem of The Consensus Genome-Scale Metabolic Model of Yeast (hongzhonglu/digital_cell_course), a genome-scale metabolic model of Saccharomyces cerevisiae S288C: 6 reactions and 2 genes.

- 2 hydrogen peroxide => 2 H2O + oxygen in the cytoplasm. catalase (EC 1.11.1.6), encoded by CTT1 [YGR088W]. PMID 3536508. KEGG ID curated (PR #220)
- H2O + 2-phosphoglycolate => phosphate + glycolate in the cytoplasm. 2-phosphoglycolate phosphohydrolase (EC 3.1.3.18), no gene assigned. added after the Biolog update (PR #149); rhea:14369;2-phosphoglycolate_P Source
- NAD + glycolate <=> glyoxylate + H+ + NADH in the cytoplasm. Glycolate:NAD+ oxidoreductase (EC 1.1.1.26), encoded by GOR1 [YNL274C]. added after new annotation (PR #142)
- 3-oxalomalate(3-) <=> glyoxylate + oxaloacetate in the cytoplasm. 3-oxalomalate glyoxylate-lyase (oxaloacetate-forming) (EC 4.1.3.13), no gene assigned. added after the Biolog update (PR #149); rhea:22032;3-oxalomalate(3-)_C Source
- CoA + H+ + 2-hydroxyglutarate <=> glyoxylate + H2O + propionyl-CoA in the cytoplasm. seed:rxn00681, no gene assigned. metabolites observed in metabolomics data (PR #156) | model.S(400,3932) curated (PR #222) | model.S(601,3932) curated (PR #222) | model.S(610,3932) curated (PR #222)
- glyoxylate + H2O + propionyl-CoA => CoA + H+ + (2R,3S)-3-methylmalate in the cytoplasm. malate/beta-methylmalate synthase (EC 2.3.3.-), no gene assigned. metabolites observed in metabolomics data (PR #156)

Subsystem: Glyoxylate and dicarboxylate metabolism